Path2Models BMID000000142170: Inositol phosphate metabolism
Organism: Clostridium stercorarium subsp. stercorarium (strain ATCC 35414 / DSM 8532 / NCIMB 11754)
3 reactions and 2 genes.
The model assigns no subsystems; reactions are grouped by the KEGG pathway of their KEGG reaction, so a group may be only a fragment of its pathway. Arrows are two-way because the pipeline did not curate directions.

reaction | equation | compartment | EC | gene rule | PMID
MNXR5115_i: D-glyceraldehyde-3-phosphate aldose-ketose-isomerase | glycerone phosphate ⇌ D-glyceraldehyde 3-phosphate | intracellular | 5.3.1.1 | Cst_c20790 | -
MNXR3109_i: myo-Inositol:NAD+ 2-oxidoreductase | H(+) + NADH(2-) + 2,4,6/3,5-pentahydroxycyclohexanone ⇌ myo-inositol + NAD(+) | intracellular | 1.1.1.18 | Cst_c10340 | -
MNXR36685_i: D-chiro-inositol:NAD+ oxidoreductase | H(+) + NADH(2-) + 2D-2,3,5/4,6-pentahydroxycyclohexanone ⇌ 1D-chiro-inositol + NAD(+) | intracellular | 1.1.1.18, 1.1.1.n6 | Cst_c10340 | -

Genes: Cst_c20790, Cst_c10340